AGORA2 Acinetobacter radioresistens SH164: Vitamin B6 metabolism
Organism: Acinetobacter radioresistens SH164
14 reactions and 14 genes.

1. Erythrose 4-phosphate dehydrogenase (E4PD), EC 1.2.1.72
   D-Erythrose 4-phosphate + H2O + NAD+ ⇌ 4-Phospho-D-erythronate + 2 H+ + NADH  (cytosol)
   Genes: HMPREF0018_RS02525
   MetaNetX MNXR1822

2. Erythronate 4-phosphate (4per) dehydrogenase (PERD), EC 1.1.1.290
   4-Phospho-D-erythronate + NAD+ ⇌ H+ + NADH + 2-Oxo-3-hydroxy-4-phosphobutanoate  (cytosol)
   Genes: 575589.3.1669_3.peg
   MetaNetX MNXR4160

3. O-Phospho-4-hydroxy-L-threonine:2-oxoglutarate aminotransferase (OHPBAT), EC 2.6.1.52
   L-glutamate + 2-Oxo-3-hydroxy-4-phosphobutanoate ⇌ 2-Oxoglutarate + O-Phospho-4-hydroxy-L-threonine  (cytosol)
   Genes: 575589.3.1688.peg
   MetaNetX MNXR32039

4. 4-Hydroxy-L-threonine synthase (4HTHRS), EC 4.2.3.1
   H2O + O-Phospho-4-hydroxy-L-threonine → 4-Hydroxy-L-threonine + phosphate  (cytosol)
   Genes: WP_005017146.1 or HMPREF0018_RS09725
   MetaNetX MNXR239

5. NAD-dependent threonine 4-phosphate dehydrogenase (PHTHRDH), EC 1.1.1.262
   NAD+ + O-Phospho-4-hydroxy-L-threonine ⇌ 2-Amino-3-oxo-4-phosphonooxybutyrate + H+ + NADH  (cytosol)
   Genes: 575589.3.783_6.peg
   MetaNetX MNXR85368

6. 4-hydroxythreonine-4-phosphate dehydrogenase (AMOPBHL), EC 1.1.1.262
   2-Amino-3-oxo-4-phosphonooxybutyrate + H+ → 3-Amino-2-oxopropyl phosphate + CO2  (cytosol)
   Genes: HMPREF0018_RS04965
   MetaNetX MNXR85587

7. pyridoxine 5-phosphate synthase (PDX5PSYN), EC 2.6.99.2
   3-Amino-2-oxopropyl phosphate + 1-deoxy-D-xylulose 5-phosphate → 2 H2O + H+ + Pyridoxine 5-phosphate + phosphate  (cytosol)
   Genes: 575589.3.1757.peg
   MetaNetX MNXR8716

8. Pyridoxine 5-Phosphate Oxidase (PDX5PO), EC 1.4.3.5
   O2 + Pyridoxine 5-phosphate → Hydrogen peroxide + Pyridoxal 5-phosphate  (cytosol)
   Genes: 575589.3.2470.peg
   MetaNetX MNXR4138

9. pyridoxine 5-phosphate oxidase (anaerboic (PDX5PO2), EC 1.4.3.5
   NAD+ + Pyridoxine 5-phosphate → H+ + NADH + Pyridoxal 5-phosphate  (cytosol)

10. 4-(phosphonooxy)threonine:NAD oxidoreductase (POTOR)
   NAD+ + O-Phospho-4-hydroxy-L-threonine ⇌ 3-Amino-2-oxopropyl phosphate + CO2 + NADH  (cytosol)
   Genes: HMPREF0018_RS04965

11. Pyridoxamine Kinase (PYDAMK), EC 2.7.1.35
   ATP + Pyridoxamine → ADP + H+ + Pyridoxamine 5-phosphate  (cytosol)
   Genes: DOM24_RS13430 [WP_005405260.1] or HMPREF0018_RS04675 or HMPREF0018_RS12565
   Rhea 25107; KEGG R02493; MetaNetX MNXR103357

12. Pyridoxamine 5-Phosphate Oxidase (PYAM5POr), EC 1.4.3.5
   H2O + O2 + Pyridoxamine 5-phosphate → Hydrogen peroxide + Ammonium + Pyridoxal 5-phosphate  (cytosol)
   Genes: HMPREF0018_RS12810 or pdxH [WP_005017855.1]
   MetaNetX MNXR84084

13. Pyridoxal Kinase (PYDXK), EC 2.7.1.35
   ATP + Pyridoxal → ADP + H+ + Pyridoxal 5-phosphate  (cytosol)
   Genes: HMPREF0018_RS12565 or HMPREF0018_RS04675 or DOM24_RS13430 [WP_005405260.1]
   Rhea 10227; KEGG R00174; MetaNetX MNXR103361

14. Pyridoxine Kinase (PYDXNK), EC 2.7.1.35
   ATP + Pyridoxine → ADP + H+ + Pyridoxine 5-phosphate  (cytosol)
   Genes: DOM24_RS13430 [WP_005405260.1] or HMPREF0018_RS04675 or HMPREF0018_RS12565
   Rhea 25111; KEGG R01909; MetaNetX MNXR103362